One subsystem of 1089544.3 (emmamglass/ProbioticsAndWomensHealth), a genome-scale metabolic model of Amycolatopsis benzoatilytica AK 16/65: 12 reactions and 26 genes.
The model file names no subsystems; reactions are grouped by the subsystem or pathway that their identifiers have in BiGG, VMH, KEGG or MetaCyc, so a group may be only a fragment of its pathway.
The model names genes by KEGG entries, such as beba:BWI17_07775. These are probably homologs, not this organism's own genes.

1. (R)-3-((R)-3-Hydroxybutanoyloxy)-butanoate hydroxybutanoylhydrolase, EC 3.1.1.22
   (R)-3-((R)-3-Hydroxybutanoyloxy)butanoate + H2O -> 2 (R)-3-Hydroxybutanoate + H+  (cytosol)
   Genes: beba:BWI17_07775

2. (S,S)-Butane-2,3-diol:NAD+ oxidoreductase, EC 1.1.1.76
   (S,S)-2,3-Butanediol + NAD <-> NADH + H+ + ACTN  (cytosol)
   Genes: asan:AWM72_07210 or sphd:HY78_08930 or phb:HYN04_12475 or boj:CBF45_08865 or rhi:NGR_b04510 or reb:XU06_24435 or amyc:CU254_30915

3. Acetoin:NAD+ oxidoreductase, EC 1.1.1.-, 1.1.1.304, 1.1.1.5
   ACTN + NAD <-> DTYL + NADH + H+  (cytosol)
   Genes: asan:AWM72_07210 or sphd:HY78_08930 or phb:HYN04_12475 or boj:CBF45_08865 or rhi:NGR_b04510 or reb:XU06_24435 or amyc:CU254_30915

4. (R)-Acetoin:NAD+ oxidoreductase, EC 1.1.1.303
   (-)-acetoin + NAD <-> NADH + H+ + DTYL  (cytosol)
   Genes: reb:XU06_24435

5. (R,R)-Butane-2,3-diol:NAD+ oxidoreductase, EC 1.1.1.4
   BDOH + NAD <-> NADH + H+ + ACTN  (cytosol)
   Genes: reb:XU06_24435

6. (R)-Malate:NAD+ oxidoreductase (decarboxylating), EC 1.1.1.83
   D-Malate + NAD <-> NADH + CO2 + Pyruvate  (cytosol)
   Genes: amyc:CU254_32035

7. (E)-Glutaconate CoA-transferase, EC 2.8.3.12
   (S)-2-Hydroxyglutarate + Acetyl-CoA <-> 2-Hydroxyglutaryl-CoA + Acetate  (cytosol)
   Genes: amyc:CU254_23975 or amyc:CU254_07545 or amyc:CU254_07540 or thu:AC731_008505

8. RXN-8889, EC 2.8.3.-
   4-Hydroxybutanoate + Acetyl-CoA <-> 4-Hydroxybutyryl-CoA + Acetate  (cytosol)
   Genes: gps:C427_4403

9. Acetoacetate:CoA ligase (AMP-forming), EC 6.2.1.16
   ATP + CoA + Acetoacetate -> PPi + AMP + H+ + Acetoacetyl-CoA  (cytosol)
   Genes: psee:FRP1_28160 or amyc:CU254_40685

10. Maleate cis-trans-isomerase, EC 5.2.1.1
   Maleate <-> Fumarate  (cytosol)
   Genes: phs:C2L64_08100 or satk:SA2016_3969 or svi:Svir_30140 or amyc:CU254_32010 or goq:ACH46_09950 or aori:SD37_10745 or amyc:CU254_15760

11. butanal dehydrogenase, EC 1.2.1.10, 1.2.1.57, 1.2.1.87
   Butanal + NAD + CoA <-> NADH + H+ + Butyryl-CoA  (cytosol)
   Genes: rha:RHA1_ro03866 or amyc:CU254_20395

12. Butanoyl-Coa:Phosphate Butanoyltransferase, EC 2.3.1.19
   Phosphate + Butyryl-CoA <-> Butanoylphosphate + CoA  (cytosol)
   Genes: gem:GM21_1110

Subsystem: Butanoate metabolism